Achromobacter xylosoxidans GCA_000508285.1 (cristalzucsd/Achromobacter_xylosoxidans): Valine, leucine, and isoleucine metabolism
Organism: Achromobacter xylosoxidans
16 reactions and 21 genes.
The model file names no subsystems; reactions are grouped by the subsystem or pathway that their identifiers have in BiGG, VMH, KEGG or MetaCyc, so a group may be only a fragment of its pathway.

reaction | equation | compartment | EC | gene rule | PMID
IPMD: 3-isopropylmalate dehydrogenase | NAD+ + 3-Carboxy-2-hydroxy-4-methylpentanoate -> H+ + NADH + 3-Carboxy-4-methyl-2-oxopentanoate | cytoplasm | 1.1.1.85 | G_AHC46500__46__1 [AHC46500.1] or G_AHC46391__46__1 [AHC46391.1] | -
OMCDC: 2-Oxo-4-methyl-3-carboxypentanoate decarboxylation | H+ + 3-Carboxy-4-methyl-2-oxopentanoate -> 4-Methyl-2-oxopentanoate + CO2 | cytoplasm | 1.1.1.85 | G_AHC46500__46__1 [AHC46500.1] | -
LEUTAi: Leucine transaminase | 4-Methyl-2-oxopentanoate + L-Glutamate <-> 2-Oxoglutarate + L-Leucine | cytoplasm | 2.6.1.42, 2.6.1.6, 2.6.1.67 | G_AHC45503__46__1 [AHC45503.1] or G_AHC45886__46__1 [AHC45886.1] | -
ILETA: Isoleucine transaminase | 2-Oxoglutarate + L-Isoleucine <-> L-Glutamate + (S)-3-Methyl-2-oxopentanoate | cytoplasm | 2.6.1.42 | G_AHC45503__46__1 [AHC45503.1] or G_AHC45886__46__1 [AHC45886.1] | -
VALTA: Valine transaminase | 2-Oxoglutarate + L-Valine <-> L-Glutamate + 3-Methyl-2-oxobutanoate | cytoplasm | 2.6.1.42, 2.6.1.6 | G_AHC50395__46__1 [AHC50395.1] or G_AHC45503__46__1 [AHC45503.1] or G_AHC45503__46__1 [AHC45503.1] | -
IPPS: 2-isopropylmalate synthase | Acetyl-CoA + 3-Methyl-2-oxobutanoate + H2O -> H+ + 3-Carboxy-3-hydroxy-4-methylpentanoate + CoA | cytoplasm | 2.3.3.13 | G_AHC44613__46__1 [AHC44613.1] or G_AHC50062__46__1 [AHC50062.1] | -
IPPMIb: 2-isopropylmalate hydratase | 2-Isopropylmaleate + H2O <-> 3-Carboxy-3-hydroxy-4-methylpentanoate | cytoplasm | 4.2.1.33 | (G_AHC50305__46__1 [AHC50305.1] or G_AHC46498__46__1 [AHC46498.1]) and (G_AHC46499__46__1 [AHC46499.1] or G_AHC50304__46__1 [AHC50304.1]) | -
VPAMTr: Valine-pyruvate aminotransferase | 3-Methyl-2-oxobutanoate + L-Alanine <-> L-Valine + Pyruvate | cytoplasm | 2.6.1.66 | G_AHC49388__46__1 [AHC49388.1] | -
ACHBS: 2-aceto-2-hydroxybutanoate synthase | H+ + 2-Oxobutanoate + Pyruvate -> (S)-2-Aceto-2-hydroxybutanoate + CO2 | cytoplasm | 2.2.1.6 | (G_AHC45747__46__1 [AHC45747.1] or G_AHC45747__46__1 [AHC45747.1]) and G_AHC45748__46__1 [AHC45748.1] | -
KARA2: Ketol-acid reductoisomerase (2-Acetolactate) | H+ + (S)-2-Aceto-2-hydroxybutanoate + NADPH <-> NADP+ + (R)-2,3-Dihydroxy-3-methylpentanoate | cytoplasm | 1.1.1.86 | G_AHC45749__46__1 [AHC45749.1] | -
DHAD2: Dihydroxy-acid dehydratase (2,3-dihydroxy-3-methylpentanoate) | (R)-2,3-Dihydroxy-3-methylpentanoate -> H2O + (S)-3-Methyl-2-oxopentanoate | cytoplasm | 4.2.1.9 | G_AHC45262__46__1 [AHC45262.1] or G_AHC47516__46__1 [AHC47516.1] or G_AHC50060__46__1 [AHC50060.1] | -
ACLS: Acetolactate synthase | H+ + 2 Pyruvate -> (S)-2-Acetolactate + CO2 | cytoplasm | 2.2.1.6 | (G_AHC45747__46__1 [AHC45747.1] or G_AHC45747__46__1 [AHC45747.1]) and G_AHC45748__46__1 [AHC45748.1] | -
KARA1: Ketol-acid reductoisomerase (2,3-dihydroxy-3-methylbutanoate) | (R)-2,3-Dihydroxy-3-methylbutanoate + NADP+ <-> H+ + (S)-2-Acetolactate + NADPH | cytoplasm | 1.1.1.86, 1.1.1.383 | G_AHC45749__46__1 [AHC45749.1] | -
DHAD1: Dihydroxy-acid dehydratase (2,3-dihydroxy-3-methylbutanoate) | (R)-2,3-Dihydroxy-3-methylbutanoate -> 3-Methyl-2-oxobutanoate + H2O | cytoplasm | 4.2.1.9 | G_AHC45262__46__1 [AHC45262.1] or G_AHC47516__46__1 [AHC47516.1] or G_AHC50060__46__1 [AHC50060.1] | -
IPPMIa: 3-isopropylmalate dehydratase | 3-Carboxy-2-hydroxy-4-methylpentanoate <-> 2-Isopropylmaleate + H2O | cytoplasm | 4.2.1.33 | (G_AHC46498__46__1 [AHC46498.1] or G_AHC50305__46__1 [AHC50305.1]) and (G_AHC46499__46__1 [AHC46499.1] or G_AHC50304__46__1 [AHC50304.1]) | -
THRD_L: L-threonine deaminase | L-Threonine -> Ammonium + 2-Oxobutanoate | cytoplasm | 4.3.1.19 | G_AHC45756__46__1 [AHC45756.1] or G_AHC47445__46__1 [AHC47445.1] or G_AHC50197__46__1 [AHC50197.1] | -